Carbon metabolism - Methanocaldococcus sp. FS406-22
KEGG pathway mfs01200
Organism: Methanocaldococcus sp. FS406-22 (Prokaryotes > Archaea > Methanobacteriota > Methanocaldococcus)
The steps and any description are KEGG's general ones. This genome's genes are matched to them by orthology.
Only part of this genome's gene assignments is listed here.
Class: Pathway map

Carbon metabolism is the most basic aspect of life. This map presents an overall view of central carbon metabolism, where the number of carbons is shown for each compound denoted by a circle, excluding a cofactor (CoA, CoM, THF, or THMPT) that is replaced by an asterisk. The map contains carbon utilization pathways of glycolysis (map00010), pentose phosphate pathway (map00030), and citrate cycle (map00020), and six known carbon fixation pathways (map00710 and map00720) as well as some pathways of methane metabolism (map00680). The six carbon fixation pathways are: (1) reductive pentose phosphate cycle (Calvin cycle) in plants and cyanobacteria that perform oxygenic photosynthesis, (2) reductive citrate cycle in photosynthetic green sulfur bacteria and some chemolithoautotrophs, (3) 3-hydroxypropionate bi-cycle in photosynthetic green nonsulfur bacteria, two variants of 4-hydroxybutyrate pathways in Crenarchaeota called (4) hydroxypropionate-hydroxybutyrate cycle and (5) dicarboxylate-hydroxybutyrate cycle, and (6) reductive acetyl-CoA pathway in methanogenic bacteria.

## Methanogenesis, CO2 => methane (module M00567, complete in this genome)
Step 1: CO2 <=> Formylmethanofuran. Formylmethanofuran + 2 Oxidized ferredoxin + H2O <=> Methanofuran + 2 Reduced ferredoxin + CO2 + 2 H+ (R03015, EC 1.2.7.12). Catalysed by formylmethanofuran dehydrogenase subunit A: MFS40622_0802, MFS40622_1782; formylmethanofuran dehydrogenase subunit B: MFS40622_0208, MFS40622_0826, MFS40622_1780; formylmethanofuran dehydrogenase subunit C: MFS40622_0804, MFS40622_1781; formylmethanofuran dehydrogenase subunit D: MFS40622_0801; 4Fe-4S ferredoxin: MFS40622_0798; 4Fe-4S ferredoxin: MFS40622_0799, MFS40622_1784; 4Fe-4S ferredoxin: MFS40622_0800, MFS40622_1785; formylmethanofuran dehydrogenase subunit E: MFS40622_0300, MFS40622_1783.
Step 2: Formylmethanofuran => 5-Formyl-5,6,7,8-tetrahydromethanopterin. Formylmethanofuran + 5,6,7,8-Tetrahydromethanopterin <=> Methanofuran + 5-Formyl-5,6,7,8-tetrahydromethanopterin (R03390, EC 2.3.1.101). Catalysed by formylmethanofuran--tetrahydromethanopterin N-formyltransferase: MFS40622_1090.
Step 3: 5-Formyl-5,6,7,8-tetrahydromethanopterin <=> 5,10-Methenyltetrahydromethanopterin. 5,10-Methenyltetrahydromethanopterin + H2O <=> 5-Formyl-5,6,7,8-tetrahydromethanopterin + H+ (R03464, EC 3.5.4.27). Catalysed by methenyltetrahydromethanopterin cyclohydrolase: MFS40622_0639.
Step 4: 5,10-Methenyltetrahydromethanopterin => 5,10-Methylenetetrahydromethanopterin. 5,10-Methylenetetrahydromethanopterin + Coenzyme F420 + H+ <=> 5,10-Methenyltetrahydromethanopterin + Reduced coenzyme F420 (R04456, EC 1.5.98.1). Catalysed by methylenetetrahydromethanopterin dehydrogenase: MFS40622_1652. Alternatively: 5,10-Methenyltetrahydromethanopterin + Hydrogen <=> 5,10-Methylenetetrahydromethanopterin + H+ (R04455, EC 1.12.98.2). Catalysed by 5,10-methenyltetrahydromethanopterin hydrogenase: MFS40622_1391.
Step 5: 5,10-Methylenetetrahydromethanopterin => 5-Methyl-5,6,7,8-tetrahydromethanopterin. 5,10-Methylenetetrahydromethanopterin + Reduced coenzyme F420 <=> 5-Methyl-5,6,7,8-tetrahydromethanopterin + Coenzyme F420 (R04464, EC 1.5.98.2). Catalysed by 5,10-methylenetetrahydromethanopterin reductase: MFS40622_0752.
Step 6: 5-Methyl-5,6,7,8-tetrahydromethanopterin + Coenzyme M => 2-(Methylthio)ethanesulfonate. 5-Methyl-5,6,7,8-tetrahydromethanopterin + Coenzyme M + 2 Sodium cation(side 1) <=> 5,6,7,8-Tetrahydromethanopterin + 2-(Methylthio)ethanesulfonate + 2 Sodium cation(side 2) (R04347, EC 7.2.1.4). Catalysed by tetrahydromethanopterin S-methyltransferase subunit A: MFS40622_1310; tetrahydromethanopterin S-methyltransferase subunit B: MFS40622_1311; tetrahydromethanopterin S-methyltransferase subunit C: MFS40622_1312; tetrahydromethanopterin S-methyltransferase subunit D: MFS40622_1313; tetrahydromethanopterin S-methyltransferase subunit E: MFS40622_1314; tetrahydromethanopterin S-methyltransferase subunit F: MFS40622_1309; tetrahydromethanopterin S-methyltransferase subunit G: MFS40622_1308; tetrahydromethanopterin S-methyltransferase subunit H: MFS40622_1307.
Step 7: 2-(Methylthio)ethanesulfonate + Coenzyme B => Methane + Coenzyme M 7-mercaptoheptanoylthreonine-phosphate heterodisulfide. Coenzyme B + 2-(Methylthio)ethanesulfonate <=> Coenzyme M 7-mercaptoheptanoylthreonine-phosphate heterodisulfide + Methane (R04541, EC 2.8.4.1). Catalysed by methyl-coenzyme M reductase alpha subunit: MFS40622_0424, MFS40622_1315; methyl-coenzyme M reductase beta subunit: MFS40622_0426, MFS40622_1319; methyl-coenzyme M reductase gamma subunit: MFS40622_0425, MFS40622_1316.
Step 8: Coenzyme M 7-mercaptoheptanoylthreonine-phosphate heterodisulfide => Coenzyme B + Coenzyme M. Coenzyme B + Coenzyme M + 2 Oxidized ferredoxin <=> Coenzyme M 7-mercaptoheptanoylthreonine-phosphate heterodisulfide + 2 Reduced ferredoxin + 2 H+ (R11931, EC 1.8.7.3). Catalysed by heterodisulfide reductase subunit A2: MFS40622_0209, MFS40622_0820; heterodisulfide reductase subunit B2: MFS40622_1299; heterodisulfide reductase subunit C2: MFS40622_1298. Alternatively: Coenzyme B + Coenzyme M + 2 Coenzyme F420 + 2 Reduced ferredoxin + 2 H+ <=> Coenzyme M 7-mercaptoheptanoylthreonine-phosphate heterodisulfide + 2 Reduced coenzyme F420 + 2 Oxidized ferredoxin (R11928, EC 1.8.98.4). Catalysed by heterodisulfide reductase subunit A2: MFS40622_0209, MFS40622_0820; heterodisulfide reductase subunit B2: MFS40622_1299; heterodisulfide reductase subunit C2: MFS40622_1298. Alternatively: Coenzyme B + Coenzyme M + 2 Reduced ferredoxin + 2 H+ <=> Coenzyme M 7-mercaptoheptanoylthreonine-phosphate heterodisulfide + 2 Oxidized ferredoxin + 2 Hydrogen (R11943, EC 1.8.98.5). Catalysed by heterodisulfide reductase subunit A2: MFS40622_0209, MFS40622_0820; heterodisulfide reductase subunit B2: MFS40622_1299; heterodisulfide reductase subunit C2: MFS40622_1298; F420-non-reducing hydrogenase large subunit: MFS40622_0211, MFS40622_0823; F420-non-reducing hydrogenase iron-sulfur subunit: MFS40622_0213, MFS40622_0821; F420-non-reducing hydrogenase small subunit: MFS40622_0212, MFS40622_0822. Alternatively: Coenzyme B + Coenzyme M + 2 Reduced ferredoxin + 2 CO2 + 2 H+ <=> Coenzyme M 7-mercaptoheptanoylthreonine-phosphate heterodisulfide + 2 Oxidized ferredoxin + 2 Formate (R11944, EC 1.8.98.6). Catalysed by formate dehydrogenase (coenzyme F420) beta subunit: MFS40622_0206, MFS40622_0235; heterodisulfide reductase subunit A2: MFS40622_0209, MFS40622_0820; heterodisulfide reductase subunit B2: MFS40622_1299; heterodisulfide reductase subunit C2: MFS40622_1298; F420-non-reducing hydrogenase iron-sulfur subunit: MFS40622_0213, MFS40622_0821; formate dehydrogenase (coenzyme F420) alpha subunit: MFS40622_0207, MFS40622_0236.

## Glycolysis (Embden-Meyerhof pathway), glucose => pyruvate (module M00001, complete in this genome)
Step 1: alpha-D-Glucose => alpha-D-Glucose 6-phosphate. alpha-D-Glucose + ADP <=> alpha-D-Glucose 6-phosphate + AMP (R09085, EC 2.7.1.147). Catalysed by ADP-dependent phosphofructokinase/glucokinase: MFS40622_0160.
Step 2: alpha-D-Glucose 6-phosphate <=> D-Fructose 6-phosphate. Reaction R13199.
Step 3: D-Fructose 6-phosphate => D-Fructose 1,6-bisphosphate. ADP + D-Fructose 6-phosphate <=> AMP + D-Fructose 1,6-bisphosphate (R05805, EC 2.7.1.146). Catalysed by ADP-dependent phosphofructokinase/glucokinase: MFS40622_0160.
Step 4: D-Fructose 1,6-bisphosphate <=> Glycerone phosphate + D-Glyceraldehyde 3-phosphate (R01068, EC 4.1.2.13). Catalysed by fructose 1,6-bisphosphate aldolase/phosphatase: MFS40622_1071; fructose-bisphosphate aldolase / 6-deoxy-5-ketofructose 1-phosphate synthase: MFS40622_0194; fructose-bisphosphate aldolase / 2-amino-3,7-dideoxy-D-threo-hept-6-ulosonate synthase: MFS40622_1668.
Step 5: Glycerone phosphate <=> D-Glyceraldehyde 3-phosphate. Reaction R01015.
Step 6: D-Glyceraldehyde 3-phosphate <=> 3-Phospho-D-glyceroyl phosphate. D-Glyceraldehyde 3-phosphate + Orthophosphate + NAD+ <=> 3-Phospho-D-glyceroyl phosphate + NADH + H+ (R01061, EC 1.2.1.59). Catalysed by glyceraldehyde-3-phosphate dehydrogenase (NAD(P)+) (phosphorylating): MFS40622_0779. Alternatively: D-Glyceraldehyde 3-phosphate + Orthophosphate + NADP+ <=> 3-Phospho-D-glyceroyl phosphate + NADPH + H+ (R01063, EC 1.2.1.59). Catalysed by glyceraldehyde-3-phosphate dehydrogenase (NAD(P)+) (phosphorylating): MFS40622_0779.
Step 7: 3-Phospho-D-glyceroyl phosphate <=> 3-Phospho-D-glycerate. Reaction R01512.
Step 8: 3-Phospho-D-glycerate <=> 2-Phospho-D-glycerate. 2-Phospho-D-glycerate <=> 3-Phospho-D-glycerate (R01518, EC 5.4.2.12). Catalysed by 2,3-bisphosphoglycerate-independent phosphoglycerate mutase: MFS40622_0152, MFS40622_0217.
Step 9: 2-Phospho-D-glycerate <=> Phosphoenolpyruvate. 2-Phospho-D-glycerate <=> Phosphoenolpyruvate + H2O (R00658, EC 4.2.1.11). Catalysed by enolase 1/2/3: MFS40622_1820.
Step 10: Phosphoenolpyruvate => Pyruvate. ATP + Pyruvate <=> ADP + Phosphoenolpyruvate (R00200, EC 2.7.1.40). Catalysed by pyruvate kinase: MFS40622_1008.

## Incomplete reductive citrate cycle, acetyl-CoA => oxoglutarate (module M00620, complete in this genome)
Step 1: Acetyl-CoA <=> Pyruvate. 2 Reduced ferredoxin + Acetyl-CoA + CO2 + 2 H+ <=> 2 Oxidized ferredoxin + Pyruvate + CoA (R01196, EC 1.2.7.1, 1.2.7.11). Catalysed by pyruvate ferredoxin oxidoreductase alpha subunit: MFS40622_0476; pyruvate ferredoxin oxidoreductase beta subunit: MFS40622_0477; pyruvate ferredoxin oxidoreductase delta subunit: MFS40622_0475; pyruvate ferredoxin oxidoreductase gamma subunit: MFS40622_0474; 2-oxoglutarate/2-oxoacid ferredoxin oxidoreductase subunit beta: MFS40622_0307.
Step 2: Pyruvate => Oxaloacetate. Reaction R00344.
Step 3: Oxaloacetate <=> (S)-Malate. (S)-Malate + NAD+ <=> Oxaloacetate + NADH + H+ (R00342, EC 1.1.1.37). Catalysed by malate dehydrogenase: MFS40622_1761.
Step 4: (S)-Malate <=> Fumarate. (S)-Malate <=> Fumarate + H2O (R01082, EC 4.2.1.2). Catalysed by fumarate hydratase subunit alpha: MFS40622_0353.
Step 5: Fumarate <=> Succinate. Reaction R10660.
Step 6: Succinate <=> Succinyl-CoA. Reaction R00405.
Step 7: Succinyl-CoA <=> 2-Oxoglutarate. 2 Reduced ferredoxin + Succinyl-CoA + CO2 + 2 H+ <=> 2 Oxidized ferredoxin + 2-Oxoglutarate + CoA (R01197, EC 1.2.7.11, 1.2.7.3). Catalysed by 2-oxoglutarate/2-oxoacid ferredoxin oxidoreductase subunit beta: MFS40622_0307.

## Acetyl-CoA pathway, CO2 => acetyl-CoA (module M00422, complete in this genome)
Step 1: CO2 <=> CO. CO + H2O + 2 Oxidized ferredoxin <=> CO2 + 2 Reduced ferredoxin + 2 H+ (R07157, EC 1.2.7.4). Catalysed by anaerobic carbon-monoxide dehydrogenase, CODH/ACS complex subunit alpha: MFS40622_0120; anaerobic carbon-monoxide dehydrogenase, CODH/ACS complex subunit epsilon: MFS40622_0119; anaerobic carbon-monoxide dehydrogenase iron sulfur subunit: MFS40622_0478, MFS40622_0479; anaerobic carbon-monoxide dehydrogenase catalytic subunit: MFS40622_1444.
Step 2: CO => Acetyl-CoA. Acetyl-CoA + 5,6,7,8-Tetrahydromethanopterin <=> CoA + 5-Methyl-5,6,7,8-tetrahydromethanopterin + CO (R09096). Catalysed by acetyl-CoA decarbonylase/synthase, CODH/ACS complex subunit beta: MFS40622_0117, MFS40622_0121; acetyl-CoA decarbonylase/synthase, CODH/ACS complex subunit delta: MFS40622_0986; acetyl-CoA decarbonylase/synthase, CODH/ACS complex subunit gamma: MFS40622_0985. Alternatively: Acetyl-CoA + Tetrahydrosarcinapterin <=> CoA + 5-Methyl-H4SPT + CO (R10219). Catalysed by acetyl-CoA decarbonylase/synthase, CODH/ACS complex subunit beta: MFS40622_0117, MFS40622_0121; acetyl-CoA decarbonylase/synthase, CODH/ACS complex subunit delta: MFS40622_0986; acetyl-CoA decarbonylase/synthase, CODH/ACS complex subunit gamma: MFS40622_0985.

## Pentose phosphate pathway, archaea, fructose-6P => ribose-5P (module M00580, complete in this genome)
Step 1: D-Fructose 6-phosphate <=> D-arabino-Hex-3-ulose 6-phosphate. D-arabino-Hex-3-ulose 6-phosphate <=> D-Fructose 6-phosphate (R05339, EC 5.3.1.27). Catalysed by 6-phospho-3-hexuloisomerase: MFS40622_0689.
Step 2: D-arabino-Hex-3-ulose 6-phosphate <=> D-Ribulose 5-phosphate. D-Ribulose 5-phosphate + Formaldehyde <=> D-arabino-Hex-3-ulose 6-phosphate (R05338, EC 4.1.2.43). Catalysed by 3-hexulose-6-phosphate synthase: MFS40622_1056; bifunctional enzyme Fae/Hps: MFS40622_0906.
Step 3: D-Ribulose 5-phosphate <=> D-Ribose 5-phosphate. Reaction R01056.

## Serine biosynthesis, glycerate-3P => serine (module M00020, partly present)
Step 1: 3-Phospho-D-glycerate => 3-Phosphonooxypyruvate. 3-Phospho-D-glycerate + NAD+ <=> 3-Phosphonooxypyruvate + NADH + H+ (R01513, EC 1.1.1.95). Catalysed by D-3-phosphoglycerate dehydrogenase / 2-oxoglutarate reductase: MFS40622_1631.
Step 2: 3-Phosphonooxypyruvate => O-Phospho-L-serine. Reaction R04173.
Step 3: O-Phospho-L-serine => L-Serine. O-Phospho-L-serine + H2O <=> L-Serine + Orthophosphate (R00582, EC 3.1.3.3). Catalysed by phosphoserine phosphatase: MFS40622_0060.

## Further reactions
* Pyruvate => Phosphoenolpyruvate. ATP + Pyruvate + H2O <=> AMP + Phosphoenolpyruvate + Orthophosphate (R00199, EC 2.7.9.2). Catalysed by pyruvate, water dikinase: MFS40622_0312.
* D-Fructose 1,6-bisphosphate => D-Fructose 6-phosphate. D-Fructose 1,6-bisphosphate + H2O <=> D-Fructose 6-phosphate + Orthophosphate (R00762, EC 3.1.3.11). Catalysed by fructose 1,6-bisphosphate aldolase/phosphatase: MFS40622_1071.
* Glycine => L-Serine. 5,10-Methylenetetrahydrofolate + Glycine + H2O <=> Tetrahydrofolate + L-Serine (R00945, EC 2.1.2.1). Catalysed by glycine hydroxymethyltransferase: MFS40622_0057.
* 5-Methyltetrahydrofolate + CO => Acetyl-CoA + Tetrahydrofolate. Tetrahydrofolate + Acetyl-CoA <=> 5-Methyltetrahydrofolate + CoA + CO (R10243, EC 2.1.1.258, 2.3.1.169). Catalysed by acetyl-CoA decarbonylase/synthase, CODH/ACS complex subunit delta: MFS40622_0986; acetyl-CoA decarbonylase/synthase, CODH/ACS complex subunit gamma: MFS40622_0985.
* Formylmethanofuran => Formate. Formylmethanofuran + H2O <=> Formate + Methanofuran (R08060, EC 1.2.7.12). Catalysed by formylmethanofuran dehydrogenase subunit A: MFS40622_0802, MFS40622_1782; formylmethanofuran dehydrogenase subunit B: MFS40622_0208, MFS40622_0826, MFS40622_1780; formylmethanofuran dehydrogenase subunit C: MFS40622_0804, MFS40622_1781; formylmethanofuran dehydrogenase subunit D: MFS40622_0801; 4Fe-4S ferredoxin: MFS40622_0798; 4Fe-4S ferredoxin: MFS40622_0799, MFS40622_1784; 4Fe-4S ferredoxin: MFS40622_0800, MFS40622_1785; formylmethanofuran dehydrogenase subunit E: MFS40622_0300, MFS40622_1783.
* Formate => CO2. Formate + Coenzyme F420 <=> CO2 + Reduced coenzyme F420 (R10797, EC 1.17.98.3). Catalysed by formate dehydrogenase (coenzyme F420) beta subunit: MFS40622_0206, MFS40622_0235; formate dehydrogenase (coenzyme F420) alpha subunit: MFS40622_0207, MFS40622_0236.
* Links Coenzyme M + 5-Methyl-H4SPT and 2-(Methylthio)ethanesulfonate + Tetrahydrosarcinapterin. 5-Methyl-H4SPT + Coenzyme M + 2 Sodium cation(side 1) <=> Tetrahydrosarcinapterin + 2-(Methylthio)ethanesulfonate + 2 Sodium cation(side 2) (R12291, EC 7.2.1.4). Catalysed by tetrahydromethanopterin S-methyltransferase subunit A: MFS40622_1310; tetrahydromethanopterin S-methyltransferase subunit B: MFS40622_1311; tetrahydromethanopterin S-methyltransferase subunit C: MFS40622_1312; tetrahydromethanopterin S-methyltransferase subunit D: MFS40622_1313; tetrahydromethanopterin S-methyltransferase subunit E: MFS40622_1314; tetrahydromethanopterin S-methyltransferase subunit F: MFS40622_1309; tetrahydromethanopterin S-methyltransferase subunit G: MFS40622_1308; tetrahydromethanopterin S-methyltransferase subunit H: MFS40622_1307.
* Formaldehyde => 5,10-Methylenetetrahydromethanopterin. 5,6,7,8-Tetrahydromethanopterin + Formaldehyde <=> 5,10-Methylenetetrahydromethanopterin + H2O (R08058, EC 4.2.1.147). Catalysed by bifunctional enzyme Fae/Hps: MFS40622_0906.

## Modules complete in this genome
* Glycolysis, core module involving three-carbon compounds (M00002)
* Glycolysis (Embden-Meyerhof pathway), glucose => pyruvate (M00001)
* Incomplete reductive citrate cycle, acetyl-CoA => oxoglutarate (M00620)
* Acetyl-CoA pathway, CO2 => acetyl-CoA (M00422)
* Methanogenesis, CO2 => methane (M00567)
* Pentose phosphate pathway, archaea, fructose-6P => ribose-5P (M00580)
* Pyruvate oxidation, pyruvate => acetyl-CoA (M00307)
